One subsystem of AGORA2 Lactobacillus johnsonii FI9785, a genome-scale metabolic model of Lactobacillus johnsonii FI9785, version 2.01: 4 reactions and 9 genes.
Reactions are grouped by the subsystem they have in other AGORA2 strains.

- Adenine + 5-Phospho-alpha-D-ribose 1-diphosphate => AMP + Diphosphate in the cytoplasm. Adenine Phosphoribosyltransferase (EC 2.4.2.7, 2.4.2.8), encoded by FI9785_RS03500 or WP_012845976.1.
- Guanine + 5-Phospho-alpha-D-ribose 1-diphosphate => GMP + Diphosphate in the cytoplasm. Guanine Phosphoribosyltransferase (EC 2.4.2.22, 2.4.2.7, 2.4.2.8), encoded by FI9785_RS02845 or FI9785_RS02320.
- Hypoxanthine + 5-Phospho-alpha-D-ribose 1-diphosphate => IMP + Diphosphate in the cytoplasm. Hypoxanthine Phosphoribosyltransferase (Hypoxanthine) (EC 2.4.2.8), encoded by FI9785_RS02845 or FI9785_RS02320.
- 5-Phospho-alpha-D-ribose 1-diphosphate + uracil => Diphosphate + UMP in the cytoplasm. uracil phosphoribosyltransferase (EC 2.4.2.9), encoded by (FI9785_RS04140 or WP_004894147.1 or WP_012846821.1 or FI9785_RS05760 or FI9785_RS04115) and (FI9785_RS04115 or FI9785_RS04140).

Genes: FI9785_RS03500, WP_012845976.1, FI9785_RS02845, FI9785_RS02320, FI9785_RS04140, WP_004894147.1, WP_012846821.1, FI9785_RS05760, FI9785_RS04115

Subsystem: Nucleotide salvage pathway